Cardiolipin Biosynthesis CL(i-13:0/i-24:0/i-16:0/i-22:0) (SMP0060697, PW061647)

Organism: Homo sapiens
Category: Disease

Summary:
Cardiolipin (CL) is an important component of the inner mitochondrial membrane where it constitutes about 20% of the total lipid composition. It is essential for the optimal function of numerous enzymes that are involved in mitochondrial energy metabolism. (Wikipedia) Cardiolipin biosynthesis occurs mainly in the mitochondria, but there also exists an alternative synthesis route for CDP-diacylglycerol that takes place in the endoplasmic reticulum. This second route may supplement this pathway. All membrane-localized enzymes are coloured dark green in the image. First, dihydroxyacetone phosphate (or glycerone phosphate) from glycolysis is used by the cytosolic enzyme glycerol-3-phosphate dehydrogenase [NAD(+)] to synthesize sn-glycerol 3-phosphate. Second, the mitochondrial outer membrane enzyme glycerol-3-phosphate acyltransferase esterifies an acyl-group to the sn-1 position of sn-glycerol 3-phosphate to form 1-acyl-sn-glycerol 3-phosphate (lysophosphatidic acid or LPA). Third, the enzyme 1-acyl-sn-glycerol-3-phosphate acyltransferase converts LPA into phosphatidic acid (PA or 1,2-diacyl-sn-glycerol 3-phosphate) by esterifying an acyl-group to the sn-2 position of the glycerol backbone. PA is then transferred to the inner mitochondrial membrane to continue cardiolipin synthesis. Fourth, magnesium-dependent phosphatidate cytidylyltransferase catalyzes the conversion of PA into CDP-diacylglycerol. Fifth, CDP-diacylglycerol--glycerol-3-phosphate 3-phosphatidyltransferase synthesizes phosphatidylglycerophosphate (PGP). Sixth, phosphatidylglycerophosphatase and protein-tyrosine phosphatase dephosphorylates PGP to form phosphatidylglycerol (PG). Last, cardiolipin synthase catalyzes the synthesis of cardiolipin by transferring a phosphatidyl group from a second CDP-diacylglycerol to PG. It requires a divalent metal cation cofactor. Newly synthesized cardiolipins undergo remodeling, a process carried out by the enzyme tafazzin. A mutated tafazzin gene disrupts this post-synthetic remodeling and causes Barth syndrome (BTHS), an X-linked human disease (PMID: 16973164). BTHS patients seem to lack acyl specificity and consequently, many potential cardiolipin species can exist (PMID: 16226238).

Reactions and transport:
1. NADH + Dihydroxyacetone phosphate + Hydrogen Ion => NAD + Glycerol 3-phosphate; catalyst: Glycerol-3-phosphate dehydrogenase [NAD(+)], cytoplasmic (GPD1)
2. Isotridecanoyl-CoA + Glycerol 3-phosphate => Coenzyme A + LPA(i-13:0/0:0); catalyst: Glycerol-3-phosphate acyltransferase 1, mitochondrial (GPAM)
3. Isotetracosanoyl-CoA + LPA(i-13:0/0:0) => Coenzyme A + PA(i-13:0/i-24:0); catalyst: 1-acyl-sn-glycerol-3-phosphate acyltransferase epsilon (AGPAT5)
4. Cytidine triphosphate + PA(i-13:0/i-24:0) => CDP-DG(i-13:0/i-24:0) + Pyrophosphate; catalyst: Phosphatidate cytidylyltransferase 2 (CDS2); EC 2.7.7.41
5. CDP-DG(i-13:0/i-24:0) + Glycerol 3-phosphate => Cytidine monophosphate + PGP(i-13:0/i-24:0); catalyst: CDP-diacylglycerol--glycerol-3-phosphate 3-phosphatidyltransferase, mitochondrial (PGS1); EC 2.7.8.5
6. Water + PGP(i-13:0/i-24:0) => PG(i-13:0/i-24:0) + Phosphate; catalyst: Phosphatidylglycerophosphatase and protein-tyrosine phosphatase 1 (PTPMT1)
7. CDP-DG(i-16:0/i-22:0) + PG(i-13:0/i-24:0) => Cytidine monophosphate + CL(i-13:0/i-24:0/i-16:0/i-22:0); catalyst: Cardiolipin synthase (CRLS1)

Linked pathways:
Glycolysis via Dihydroxyacetone phosphate

Proteins:
Phosphatidate cytidylyltransferase 2 (CDS2, O95674); Cardiolipin synthase (CRLS1, Q9UJA2); CDP-diacylglycerol--glycerol-3-phosphate 3-phosphatidyltransferase, mitochondrial (PGS1, Q32NB8); Glycerol-3-phosphate acyltransferase 1, mitochondrial (GPAM, Q9HCL2); Glycerol-3-phosphate dehydrogenase [NAD(+)], cytoplasmic (GPD1, P21695); Phosphatidylglycerophosphatase and protein-tyrosine phosphatase 1 (PTPMT1, Q8WUK0); 1-acyl-sn-glycerol-3-phosphate acyltransferase epsilon (AGPAT5, Q9NUQ2)

Metabolites:
CDP-DG(i-13:0/i-24:0); CDP-DG(i-16:0/i-22:0); CL(i-13:0/i-24:0/i-16:0/i-22:0); Coenzyme A; Cytidine monophosphate; Cytidine triphosphate; Dihydroxyacetone phosphate; Glycerol 3-phosphate; Hydrogen Ion; Isotetracosanoyl-CoA; Isotridecanoyl-CoA; LPA(i-13:0/0:0); NAD; NADH; PA(i-13:0/i-24:0); PG(i-13:0/i-24:0); PGP(i-13:0/i-24:0); Phosphate; Pyrophosphate; Water

References:
PMID 16678169, PMID 21173190, PMID 22409430, PMID 18238778, PMID 16460752, PMID 24549054, PMID 7772607, PMID 14702039, PMID 17974005